Fructose and mannose metabolism in Streptococcus pneumoniae GA47439
Subsystem of AGORA2 Streptococcus pneumoniae GA47439, a genome-scale metabolic model of Streptococcus pneumoniae GA47439, version 2.01. It holds 6 reactions and 8 genes.

1. D-Fructose 1-Phosphate D-Glyceraldehyde-3-Phosphate-Lyase (FBA2), EC 4.1.2.13
   D-Fructose 1-phosphate <=> Dihydroxyacetone phosphate + D-Glyceraldehyde  (cytosol)
   Genes: SPAR119_RS05690
   Rhea 30854; KEGG R02568; MetaNetX MNXR99460

2. L-fucose isomerase (FCI), EC 5.3.1.25
   L-fucose <=> L-fuculose  (cytosol)
   Genes: SPAR119_RS12930
   MetaNetX MNXR2192

3. L-fuculokinase (FCLK), EC 2.7.1.51
   ATP + L-fuculose => ADP + L-Fuculose 1-phosphate + H+  (cytosol)
   Genes: SPAR119_RS12975
   MetaNetX MNXR2193

4. Hexokinase (D-Fructose:ATP) (HEX7), EC 2.7.1.1, 2.7.1.4
   ATP + D-Fructose => ADP + D-Fructose 6-phosphate + H+  (cytosol)
   Genes: SPAR119_RS10650
   KEGG R00867; MetaNetX MNXR100614

5. Mannose-6-Phosphate Isomerase (MAN6PI), EC 5.3.1.8
   D-Mannose 6-phosphate <=> D-Fructose 6-phosphate  (cytosol)
   Genes: SPAR119_RS06245
   KEGG R01819; MetaNetX MNXR101382

6. Alpha-galactosidase (EC 3.2.1.22) (MANA4)
   H2O + mannotriose (beta-1,4) <=> D-Galactose + Melibiose  (cytosol)
   Genes: SPAR119_RS14575 or SPAR119_RS11410 or SPAR119_RS14580
   MetaNetX MNXR79744